Lipoic acid metabolism in Yersinia pseudotuberculosis serotype O:3 (strain YPIII)
Subsystem of Path2Models BMID000000140208, a genome-scale metabolic model of Yersinia pseudotuberculosis serotype O:3 (strain YPIII). It holds 6 reactions and 3 genes.
The model assigns no subsystems; reactions are grouped by the KEGG pathway of their KEGG reaction, so a group may be only a fragment of its pathway. Arrows are two-way because the pipeline did not curate directions.

- AMP + a [lipoyl-carrier protein] N6-lipoyl-L-lysine <=> lipoyl-AMP(1-) + apoprotein in the intracellular. R07771 (EC 2.7.7.63), encoded by YPK_1839. KEGG R07771.
- H(+) + lipoate + ATP <=> diphosphate(3-) + lipoyl-AMP(1-) in the intracellular. ATP:lipoate adenylyltransferase (EC 2.7.7.63), encoded by YPK_1839. KEGG R07770.
- holo-[acyl-carrier protein] + a [lipoyl-carrier protein] N6-lipoyl-L-lysine <=> Lipoyl-[acp] + apoprotein in the intracellular. lipoyl-[acp]:protein N6-lipoyltransferase (EC 2.3.1.181), encoded by YPK_3026. KEGG R07769.
- 2 5'-deoxyadenosine + 2 L-methionine zwitterion + Lipoyl-[acp] <=> 2 S-adenosyl-L-methionine + 2 a sulfur acceptor + octanoyl-[acyl-carrier protein] in the intracellular. octanoyl-[acp]:sulfur sulfurtransferase (EC 2.8.1.8), encoded by YPK_3027. KEGG R07768.
- 2 5'-deoxyadenosine + 2 L-methionine zwitterion + a [lipoyl-carrier protein] N6-lipoyl-L-lysine <=> 2 S-adenosyl-L-methionine + Protein N6-(octanoyl)lysine + 2 a sulfur acceptor in the intracellular. protein N6-(octanoyl)lysine:sulfur sulfurtransferase (EC 2.8.1.8), encoded by YPK_3027. KEGG R07767.
- apoprotein + octanoyl-[acyl-carrier protein] <=> Protein N6-(octanoyl)lysine + holo-[acyl-carrier protein] in the intracellular. octanoyl-[acp]:protein N6-octanoyltransferase (EC 2.3.1.181), encoded by YPK_3026. KEGG R07766.

Genes: YPK_3027, YPK_3026, YPK_1839